Exchange and demand reactions in Sanguibacteroides justesenii == Gabonibacter massiliensis (metagenomic species pangenome msp_0950c)
Subsystem of Gut microbiome atlas model msp_0950c, a genome-scale metabolic model of Sanguibacteroides justesenii == Gabonibacter massiliensis (metagenomic species pangenome msp_0950c). It holds 110 reactions.

Boundary reactions, boundary, both ways: Cl-; Cu2+; Mg; Ca2+; H2O; H2; Fe2+; fe3; L-Alanine; L-Arginine; L-Asparagine; L-Aspartate; L-Cysteine; L-Glutamate; L-Glutamine; L-Histidine; L-Isoleucine; L-Leucine; L-Lysine; L-Methionine; L-Phenylalanine; L-Threonine; L-Tryptophan; L-Tyrosine; L-Valine; Glycine; L-Proline; Mn2+; Co2+; Folate; H+; Zn2+; L-Serine.
Boundary reactions, boundary, closed by default: Sulfate; NH3; Nitrite; O2; H2S; Amylotriose; BIOT; Cytidine; Cytosine; D-Alanine; Deoxyguanosine; Deoxyinosine; Deoxyuridine; D-Serine; Glycerol; GSH; Guanine; Homocysteine; L-Inositol; Maltose; Ornithine; PPi; XAN; 5'-Deoxyadenosine; Calomide; Carnosine; Cbl; Cys-Gly; Maltohexaose; Methanol; N-Acetyl-D-glucosamine; Putrescine; Spermidine; Taurine; Thiamin; Oxidized glutathione; Adenine; 4-Hydroxybenzoate; D-Glutamate; N-Acetyl-D-mannosamine; Siroheme; Menaquinone 7; 2-Demethylmenaquinone 8; Menaquinone 8; Ubiquinone-8; ABEE; Nicotinamide ribonucleotide; 1,2-Diacyl-sn-glycerol dioctadecanoyl; Amylose; H2O2; Sulfite.
Boundary reactions, boundary, leaves the system: Biomass; Formate; CO2; Acetate; Succinate; Acetaldehyde; Choline; Acetoacetate; Formaldehyde; Fumarate; Isovaleric acid.
Boundary reactions, boundary, enters the system: Phosphate; D-Glucose; Adenosine; AMP; D-Ribose; Heme; HYXN; Inosine; Niacin; Riboflavin; Thyminose; Uracil; Uridine; PAN; Starch.